One subsystem of SRR9206313.asm1 (Gibbons-Lab/2021_microbiome_course_data), a genome-scale metabolic model of an organism or community that the file does not name: 9 reactions and 4 genes.
The model file names no subsystems; reactions are grouped by the subsystem or pathway that their identifiers have in BiGG, VMH, KEGG or MetaCyc, so a group may be only a fragment of its pathway.

1. L-aminoadipate-semialdehyde dehydrogenase (NADH), EC 1.2.1.31
   L 2 Aminoadipate 6 semialdehyde + H2O + NAD+ → L 2 Aminoadipate + 2 H+ + NADH  (cytosol)

2. 2 aminoadipate transaminase, EC 2.6.1.39
   2 Oxoadipate + L-Glutamate ⇌ L 2 Aminoadipate + 2-Oxoglutarate  (cytosol)
   Genes: k141_130_32

3. 5-aminopentanoate:2-oxoglutarate aminotransferase, EC 2.6.1.48
   5-Aminopentanoate + 2-Oxoglutarate ⇌ L-Glutamate + 5-Oxopentanoate  (cytosol)
   Genes: k141_33_38

4. Glutarate-semialdehyde:NAD+ oxidoreductase, EC 1.2.1.20
   H2O + NAD+ + 5-Oxopentanoate ⇌ Glutarate + 2 H+ + NADH  (cytosol)

5. Glutaryl-CoA synthetase, EC 6.2.1.6
   ATP + CoA + Glutarate → ADP + Glutaryl-CoA mitochondria + Phosphate  (cytosol)
   Genes: k141_96_29

6. Glutaryl CoAdihydrolipoamide S succinyltransferase, EC 2.3.1.61
   S-Glutaryldihydrolipoamide + CoA ⇌ Dihydrolipoamide + Glutaryl-CoA mitochondria  (cytosol)
   Genes: k141_32_29

7. Cadaverine aminotranferase
   1,5-Diaminopentane + 2-Oxoglutarate → L-Glutamate + H2O + H+ + Piperideine  (cytosol)

8. Piperideine dehydrogenase, EC 1.5.1
   2 H2O + NAD+ + Piperideine → 5-Aminopentanoate + H+ + NADH  (cytosol)

9. 2 Oxoadipatelipoamde 2 oxidoreductase decarboxylating and acceptor succinylating, EC 1.2.4.2
   2 Oxoadipate + H+ + Lipoamide → S-Glutaryldihydrolipoamide + CO2  (cytosol)
   Genes: k141_32_29

Subsystem: Lysine metabolism